Coproplasma_stercoravium_corn_gapFilled_adapted (ParkinsonLab/Chicken_microbiome): TCA cycle IV (2-oxoglutarate decarboxylase)
Organism: an organism or community that the file does not name
18 reactions and 5 genes.

1. acetyl-CoA:oxaloacetate C-acetyltransferase (thioester-hydrolysing), EC 2.3.3.3, 2.3.3.16, 2.3.3.1, 4.1.3.7
   H2O + Oxaloacetate + Acetyl-CoA → H+ + CoA + Citrate  (cytosol)
   Genes: k141_624_1573_380 or k141_914_1441_77

2. citrate hydroxymutase, EC 4.2.1.3, 4.2.1.4
   Citrate ⇌ Isocitrate  (cytosol)
   Genes: k141_536_761_2542

3. Isocitrate:NADP+ oxidoreductase (decarboxylating), EC 1.1.1.42
   NADP + Isocitrate → CO2 + NADPH + 2-Oxoglutarate  (cytosol)
   Genes: k141_1575_5787_4603

4. 2-Oxoglutarate carboxy-lyase, EC 4.1.1.71
   H+ + 2-Oxoglutarate → CO2 + 4-Oxobutanoate  (cytosol)
   Genes: k141_1685_2799_4400

5. menaquinone biosynthesis protein-related, EC 4.1.1.71
   H+ + 2-Oxoglutarate + Isochorismate → CO2 + Pyruvate + SHCHC  (cytosol)
   Genes: k141_1685_2799_4400

6. Isocitrate:NADP+ oxidoreductase (decarboxylating), EC 1.1.1.42
   NADP + Isocitrate ⇌ H+ + NADPH + Oxalosuccinate  (cytosol)
   Genes: k141_1575_5787_4603

7. oxalosuccinate carboxy-lyase (2-oxoglutarate-forming), EC 1.1.1.42
   H+ + Oxalosuccinate → CO2 + 2-Oxoglutarate  (cytosol)
   Genes: k141_1575_5787_4603

8. Isocitrate:NADP+ oxidoreductase, EC 1.1.1.42
   NADP + D-threo-Isocitric acid ⇌ H+ + NADPH + Oxalosuccinate  (cytosol)
   Genes: k141_1575_5787_4603

9. Isocitrate:NADP+ oxidoreductase, EC 1.1.1.42
   NADP + D-erythro-Isocitric acid ⇌ H+ + NADPH + Oxalosuccinate  (cytosol)
   Genes: k141_1575_5787_4603

10. isocitrate hydro-lyase (cis-aconitate-forming), EC 4.2.1.3, 4.2.1.4
   Isocitrate ⇌ H2O + cis-Aconitate  (cytosol)
   Genes: k141_536_761_2542

11. citrate hydro-lyase (cis-aconitate-forming), EC 4.2.1.3, 4.2.1.4
   Citrate ⇌ H2O + cis-Aconitate  (cytosol)
   Genes: k141_536_761_2542

12. isocitrate hydro-lyase (cis-aconitate-forming), EC 4.2.1.3, 4.2.1.4
   D-threo-Isocitric acid ⇌ H2O + cis-Aconitate  (cytosol)
   Genes: k141_536_761_2542

13. isocitrate hydro-lyase (cis-aconitate-forming), EC 4.2.1.3, 4.2.1.4
   D-erythro-Isocitric acid ⇌ H2O + cis-Aconitate  (cytosol)
   Genes: k141_536_761_2542

14. citrate hydroxymutase, EC 4.2.1.3, 4.2.1.4
   Citrate ⇌ D-threo-Isocitric acid  (cytosol)
   Genes: k141_536_761_2542

15. Isocitrate:NADP+ oxidoreductase (decarboxylating), EC 1.1.1.42
   NADP + D-threo-Isocitric acid → CO2 + NADPH + 2-Oxoglutarate  (cytosol)
   Genes: k141_1575_5787_4603

16. citrate hydroxymutase, EC 4.2.1.3, 4.2.1.4
   Citrate ⇌ D-erythro-Isocitric acid  (cytosol)
   Genes: k141_536_761_2542

17. Isocitrate:NADP+ oxidoreductase (decarboxylating), EC 1.1.1.42
   NADP + D-erythro-Isocitric acid → CO2 + NADPH + 2-Oxoglutarate  (cytosol)
   Genes: k141_1575_5787_4603

18. alpha-ketoglutarate decarboxylase, EC 4.1.1.71
   CO2 + Succinatesemialdehyde-thiamindiphosphateanion → H+ + TPP + 2-Oxoglutarate  (cytosol)
   Genes: k141_1685_2799_4400

Genes: k141_1575_5787_4603, k141_1685_2799_4400, k141_624_1573_380, k141_914_1441_77, k141_536_761_2542